Path2Models BMID000000140501: Galactose metabolism
Organism: Streptococcus thermophilus (strain CNRZ 1066)
18 reactions and 16 genes.
The model assigns no subsystems; reactions are grouped by the KEGG pathway of their KEGG reaction, so a group may be only a fragment of its pathway. Arrows are two-way because the pipeline did not curate directions.

1. alpha-D-Glucose 1-phosphate 1,6-phosphomutase (MNXR34277_i), EC 5.4.2.10, 5.4.2.2, 5.4.2.5, 5.4.2.6, 5.4.2.8
   alpha-D-glucose 6-phosphate(2-) <=> alpha-D-glucose 1-phosphate(2-)  (intracellular)
   Genes: str0787 or MetaCyc_GHWB_830_MONOMER

2. UTP:alpha-D-glucose-1-phosphate uridylyltransferase (MNXR37123_i), EC 2.7.7.9
   H(+) + diphosphate(3-) + UDP-D-glucose(2-) <=> H(+) + UTP (3-) + alpha-D-glucose 1-phosphate(2-)  (intracellular)
   Genes: str1833 or MetaCyc_GHWB_1810_MONOMER

3. UDP-glucose:alpha-D-galactose-1-phosphate uridylyltransferase (MNXR56013_i), EC 2.7.7.12
   alpha-D-galactose 1-phosphate(2-) + UDP-D-glucose(2-) <=> alpha-D-glucose 1-phosphate(2-) + UDP-alpha-D-galactose  (intracellular)
   Genes: str1401 or MetaCyc_GHWB_1389_MONOMER

4. UDP-glucose 4-epimerase (MNXR55998_i), EC 5.1.3.2
   UDP-D-glucose(2-) <=> UDP-alpha-D-galactose  (intracellular)
   Genes: str1169 or str1400 or MetaCyc_GHWB_1167_MONOMER or MetaCyc_GHWB_1388_MONOMER

5. UTP:alpha-D-galactose-1-phosphate uridylyltransferase (MNXR55540_i), EC 2.7.7.10
   H(+) + diphosphate(3-) + UDP-alpha-D-galactose <=> H(+) + UTP (3-) + alpha-D-galactose 1-phosphate(2-)  (intracellular)
   Genes: str1401 or MetaCyc_GHWB_1810_MONOMER

6. ATP:D-galactose 1-phosphotransferase (MNXR32659_i), EC 2.7.1.6
   H(+) + alpha-D-galactose 1-phosphate(2-) + ADP <=> ATP + D-galactopyranose  (intracellular)
   Genes: str1402

7. Lactose galactohydrolase (MNXR35625_i), EC 3.2.1.108, 3.2.1.23
   H2O + lactose <=> D-galactopyranose + alpha-D-glucose  (intracellular)
   Genes: str1397

8. ATP:alpha-D-glucose 6-phosphotransferase (MNXR14890_i), EC 2.7.1.1, 2.7.1.2
   H(+) + alpha-D-glucose 6-phosphate(2-) + ADP <=> ATP + alpha-D-glucose  (intracellular)
   Genes: str0728

9. alpha-D-Glucose 6-phosphate phosphohydrolase (MNXR14892_i), EC 3.1.3.9
   H2O + alpha-D-glucose 6-phosphate(2-) <=> phosphate + alpha-D-glucose  (intracellular)
   Genes: str0728

10. Galactan galactohydrolase (MNXR59222_i), EC 3.2.1.23
   H2O + galactan <=> galactan + D-galactopyranose  (intracellular)
   Genes: str1397

11. UTP:D-Tagatose 6-phosphate 1-phosphotransferase (MNXR59464_i), EC 2.7.1.11
   2 H(+) + D-tagatose 1,6-bisphosphate + UDP <=> UTP (3-) + D-tagatofuranose 6-phosphate(2-)  (intracellular)
   Genes: str1197

12. ATP:D-tagatose-6-phosphate 1-phosphotransferase (MNXR4173_i), EC 2.7.1.11, 2.7.1.144, 2.7.1.145, 2.7.1.56
   H(+) + D-tagatose 1,6-bisphosphate + ADP <=> ATP + D-tagatofuranose 6-phosphate(2-)  (intracellular)
   Genes: str1197

13. CTP:D-Tagatose 6-phosphate 1-phosphotransferase (MNXR59463_i), EC 2.7.1.11
   2 H(+) + D-tagatose 1,6-bisphosphate + CDP <=> CTP(3-) + D-tagatofuranose 6-phosphate(2-)  (intracellular)
   Genes: str1197

14. ITP:D-Tagatose 6-phosphate 1-phosphotransferase (MNXR59465_i), EC 2.7.1.11
   2 H(+) + D-tagatose 1,6-bisphosphate + IDP <=> ITP(3-) + D-tagatofuranose 6-phosphate(2-)  (intracellular)
   Genes: str1197

15. UDP-D-galactopyranose furanomutase (MNXR55999_i), EC 5.4.99.9
   UDP-alpha-D-galactose <=> UDP-alpha-D-galactofuranose  (intracellular)

16. Stachyose fructohydrolase (MNXR59507_i), EC 3.2.1.26
   stachyose + H2O <=> beta-D-fructofuranose + manninotriose  (intracellular)
   Genes: str1735

17. Raffinose fructohydrolase (MNXR55876_i), EC 3.2.1.26
   H2O + raffinose <=> melibiose + beta-D-fructofuranose  (intracellular)
   Genes: str1735

18. N-acetyl-D-galactosamine 6-phosphate amidohydrolase (MNXR59797_i), EC 3.5.1.25
   H2O + N-acetyl-D-galactosamine 6-phosphate <=> acetate + D-galactosamine 6-phosphate  (intracellular)
   Genes: MetaCyc_GHWB_546_MONOMER